A KEGG organism pathway
Organism: Mangrovimonas cancribranchiae (Prokaryotes > Bacteria > Bacteroidota > Mangrovimonas)
Genes are placed on KEGG's reference pathway by orthology. The organism may not use every step.
Only part of this genome's gene assignments is listed here.

[Reaction sequence 1 (genes listed for only part of it)]
(1) Sulfate => Adenylyl sulfate. ATP + Sulfate <=> Diphosphate + Adenylyl sulfate (R00529, EC 2.7.7.4). Catalysed by sulfate adenylyltransferase subunit 1: cysN (R3L15_13315); sulfate adenylyltransferase subunit 2: cysD (R3L15_13320).
(2) Adenylyl sulfate => 3'-Phosphoadenylyl sulfate. ATP + Adenylyl sulfate <=> ADP + 3'-Phosphoadenylyl sulfate (R00509, EC 2.7.1.25). Catalysed by adenylylsulfate kinase: cysC (R3L15_13325).
(3) 3'-Phosphoadenylyl sulfate => Sulfite. Reaction R02021.
(4) Sulfite => Hydrogen sulfide. Reaction R00858 or R00859.

Name of this pathway: Sulfur cycle - Mangrovimonas cancribranchiae
KEGG pathway mcaa01320
Class: Pathway map

[Modules complete in this genome]
- Assimilatory sulfate reduction, sulfate => H2S (M00176)
